diphthamide biosynthesis II (eukaryotes) in an organism or community that the file does not name
Subsystem of Mergem of draft translated to metanetx (mergem v1.1.0) (natJimenez/eukaryo_methods), a genome-scale metabolic model of an organism or community that the file does not name. It holds 4 reactions and 5 genes.
The model file names no subsystems; reactions are grouped by the subsystem or pathway that their identifiers have in BiGG, VMH, KEGG or MetaCyc, so a group may be only a fragment of its pathway.

- S-adenosyl-L-methionine + an L-histidine-[translation elongation factor 2] -> a 2-[(3S)-3-amino-3-carboxypropyl]-L-histidine-[translation elongation factor 2] + S-methyl-5'-thioadenosine + H+ in the cytosol. 2-(3-amino-3-carboxypropyl)histidine synthase, encoded by gp_EGW__ZERO____EIGHT____ONE____ONE____ZERO______FOUR____SIX______ONE__ or gp_EGW__ONE____FOUR____TWO____TWO____FOUR______FOUR____SIX______ONE__.
- 4 S-adenosyl-L-methionine + a 2-[(3S)-3-amino-3-carboxypropyl]-L-histidine-[translation elongation factor 2] -> a diphthine methyl ester-[translation elongation factor 2] + 4 S-adenosyl-L-homocysteine + 3 H+ in the cytosol. diphthine synthase, encoded by gp_EGW__ONE____TWO____FOUR____ONE____ONE______FOUR____SIX______ONE__.
- a diphthine methyl ester-[translation elongation factor 2] + H2O -> a diphthine-[translation elongation factor 2] + methanol + H+ in the cytosol. methylated diphthine methylhydrolase, encoded by gp_EGW__ZERO____SEVEN____TWO____EIGHT____NINE______FOUR____SIX______ONE__.
- a diphthine-[translation elongation factor 2] + ammonium + ATP -> H+ + a diphthamide-[translation elongation factor 2] + AMP + diphosphate in the cytosol. diphthine—ammonia ligase, encoded by gp_EGV__NINE____TWO____NINE____ZERO____ONE______FOUR____SIX______ONE__.

Genes: gp_EGV__NINE____TWO____NINE____ZERO____ONE______FOUR____SIX______ONE__, gp_EGW__ZERO____EIGHT____ONE____ONE____ZERO______FOUR____SIX______ONE__, gp_EGW__ONE____FOUR____TWO____TWO____FOUR______FOUR____SIX______ONE__, gp_EGW__ONE____TWO____FOUR____ONE____ONE______FOUR____SIX______ONE__, gp_EGW__ZERO____SEVEN____TWO____EIGHT____NINE______FOUR____SIX______ONE__